One subsystem of 907262.3 (emmamglass/Gardnerella_Pangenome), a genome-scale metabolic model of Gardnerella vaginalis 41V: 14 reactions and 19 genes.
The model file names no subsystems; reactions are grouped by the subsystem or pathway that their identifiers have in BiGG, VMH, KEGG or MetaCyc, so a group may be only a fragment of its pathway.
The model names genes by KEGG entries, such as gvg:HMPREF0421_20243. These are probably homologs, not this organism's own genes.

- Maltose <=> TRHL in the cytosol. Maltose alpha-D-glucosylmutase (EC 5.4.99.16), encoded by gvg:HMPREF0421_20243.
- H2O + Starch <=> TRHL in the cytosol. R09995, encoded by gvg:HMPREF0421_20568.
- H2O + Maltose <=> 2 ALPHA-D-GLUCOSE in the cytosol. maltose glucohydrolase (EC 3.2.1.20), encoded by gwc:GWCH70_0704 or bfr:BF1397 or ane:AN27039_2097.
- H2O + Sucrose <=> FRUCTOSE + ALPHA-D-GLUCOSE in the cytosol. R06088 (EC 3.2.1.20, 3.2.1.26, 3.2.1.48), encoded by gwc:GWCH70_0704 or bfr:BF1397 or ane:AN27039_2097.
- Brachiose + H2O <=> beta-D-Glucose + ALPHA-D-GLUCOSE in the cytosol. Isomaltose 6-alpha-D-glucanohydrolase (EC 3.2.1.10), encoded by gvg:HMPREF0421_20204.
- CELB + H2O <=> 2 beta-D-Glucose in the cytosol. Cellobiose Glucohydrolase (EC 3.2.1.21), encoded by noa:BKM31_32915.
- ATP + FRUCTOSE <=> ADP + H+ + 6-O-phosphonato-beta-D-fructofuranose in the cytosol. Hexokinase (EC 2.7.1.1, 2.7.1.4), encoded by gvh:HMPREF9231_0350.
- Maltose <=> D-Glucose + Amylose in the cytosol. Glycoside Hydrolase Family 77 Protein, Located In Cytosol (EC 2.4.1.25), encoded by gvg:HMPREF0421_21288 or thf:MA03_05655 or gvg:HMPREF0421_20237.
- D-Glucoside + H2O <=> ROH + D-Glucose in the cytosol. D-Glucoside glucohydrolase (EC 3.2.1.21), encoded by noa:BKM31_32915.
- Glucose-1-phosphate + Amylose <=> Phosphate + Starch in the cytosol. 1,4-alpha-D-Glucan:orthophosphate alpha-D-glucosyltransferase (EC 2.4.1.1), encoded by gvg:HMPREF0421_20239 or gvg:HMPREF0421_21288 or gvh:HMPREF9231_0024 or thf:MA03_05655 or gvg:HMPREF0421_20237.
- H2O => beta-D-Glucose in the cytosol. 1,4-alpha-D-glucan glucohydrolase (EC 3.2.1.21, 3.2.1.3), encoded by noa:BKM31_32915.
- H2O => beta-D-Xylose in the cytosol. D-xylose xylohydrolase (EC 3.2.1.37), encoded by hol:HORIV_58920 or fgi:OP10G_0907.
- Cyclomaltodextrin + H2O <=> Maltodextrin in the cytosol. Cyclomaltodextrin dextrin-hydrolase (decyclizing) (EC 3.2.1.54), encoded by gvh:HMPREF9231_0650 or gvg:HMPREF0421_20224.
- beta-D-Glucose 1-phosphate <=> beta-D-Glucose 6-phosphate in the cytosol. beta-D-Glucose 1-phosphate 1,6-phosphomutase (EC 5.4.2.6), encoded by mhz:Metho_1703 or aarg:Aargi30884_05980.

Genes: gvg:HMPREF0421_20243, gwc:GWCH70_0704, bfr:BF1397, ane:AN27039_2097, gvg:HMPREF0421_20239, gvg:HMPREF0421_21288, gvh:HMPREF9231_0024, thf:MA03_05655, gvg:HMPREF0421_20237, gvh:HMPREF9231_0350, noa:BKM31_32915, hol:HORIV_58920, fgi:OP10G_0907, gvh:HMPREF9231_0650, gvg:HMPREF0421_20224, gvg:HMPREF0421_20568, mhz:Metho_1703, aarg:Aargi30884_05980, gvg:HMPREF0421_20204

Subsystem: Starch and sucrose metabolism